One subsystem of Path2Models BMID000000142213, a genome-scale metabolic model of Natrinema pellirubrum (strain DSM 15624 / JCM 10476 / NCIMB 786): 16 reactions and 35 genes.
The model assigns no subsystems; reactions are grouped by the KEGG pathway of their KEGG reaction, so a group may be only a fragment of its pathway. Arrows are two-way because the pipeline did not curate directions.

1. acetyl-CoA:acetoacetyl-CoA C-acetyltransferase (thioester-hydrolysing, carboxymethyl-forming), EC 2.3.3.10, 4.1.3.5
   H(+) + CoA + (3S)-3-hydroxy-3-methylglutaryl-CoA(5-) <=> acetoacetyl-CoA(4-) + H2O + acetyl-CoA(4-)  (intracellular)
   Genes: hmgB [Natpe_1579] or NATPE_RS10395 [Natpe_2217]

2. Acetyl-CoA:acetyl-CoA C-acetyltransferase, EC 2.3.1.16, 2.3.1.9
   CoA + acetoacetyl-CoA(4-) <=> 2 acetyl-CoA(4-)  (intracellular)
   Genes: NATPE_RS10390 [Natpe_2216] or NATPE_RS11870 [Natpe_2523] or NATPE_RS13400 [Natpe_2845] or NATPE_RS16795 [Natpe_3551]

3. Acetyl-CoA:formate C-acetyltransferase, EC 1.97.1.4, 2.3.1.54
   CoA + pyruvate <=> acetyl-CoA(4-) + formate  (intracellular)
   Genes: pdhA [Natpe_0220] or NATPE_RS01065 [Natpe_0221] or NATPE_RS01070 [Natpe_0222] or lpdA [Natpe_0223] or NATPE_RS07295 [Natpe_1515] or NATPE_RS17625 [Natpe_3719]

4. pyruvate:ferredoxin 2-oxidoreductase (CoA-acetylating), EC 1.2.7.-, 1.2.7.1
   H(+) + CO(2) + reduced ferredoxin + acetyl-CoA(4-) <=> CoA + oxidized ferredoxin + pyruvate  (intracellular)
   Genes: pdhA [Natpe_0220] or NATPE_RS01065 [Natpe_0221] or NATPE_RS01070 [Natpe_0222] or lpdA [Natpe_0223] or NATPE_RS07295 [Natpe_1515] or NATPE_RS17625 [Natpe_3719]

5. pyruvate:pyruvate acetaldehydetransferase (decarboxylating), EC 2.2.1.6, 4.1.3.18
   H(+) + 2 pyruvate <=> CO(2) + 2-acetyllactate  (intracellular)
   Genes: ilvN [Natpe_0981] or ilvB [Natpe_0982] or NATPE_RS08450 [Natpe_1762] or NATPE_RS15045 [Natpe_3185]

6. 4-aminobutyrate transaminase (pyruvate dependent), EC 2.6.1.-, 2.6.1.96
   4-oxobutanoate + L-alanine zwitterion <=> 4-aminobutanoate + pyruvate  (intracellular)
   Genes: NATPE_RS03780 [Natpe_0775] or NATPE_RS08410 [Natpe_1755] or NATPE_RS08420 [Natpe_1757]

7. 4-aminobutanoate:2-oxoglutarate aminotransferase, EC 2.6.1.19
   4-oxobutanoate + L-glutamate <=> 4-aminobutanoate + 2-oxoglutarate  (intracellular)
   Genes: NATPE_RS03780 [Natpe_0775] or NATPE_RS08410 [Natpe_1755] or NATPE_RS08420 [Natpe_1757]

8. (S)-3-Hydroxybutanoyl-CoA:NADP+ oxidoreductase, EC 1.1.1.157, 1.1.1.35
   H(+) + acetoacetyl-CoA(4-) + NADPH <=> (S)-3-hydroxybutanoyl-CoA(4-) + NADP(+)  (intracellular)
   Genes: NATPE_RS08995 [Natpe_1900] or NATPE_RS13480 [Natpe_2862] or NATPE_RS16695 [Natpe_3531] or NATPE_RS04485 [Natpe_0919] or NATPE_RS12365 [Natpe_2624]

9. (S)-3-Hydroxybutanoyl-CoA:NAD+ oxidoreductase, EC 1.1.1.157, 1.1.1.211, 1.1.1.35
   H(+) + NADH(2-) + acetoacetyl-CoA(4-) <=> (S)-3-hydroxybutanoyl-CoA(4-) + NAD(+)  (intracellular)
   Genes: NATPE_RS08995 [Natpe_1900] or NATPE_RS13480 [Natpe_2862] or NATPE_RS16695 [Natpe_3531] or NATPE_RS04485 [Natpe_0919] or NATPE_RS12365 [Natpe_2624]

10. (S)-3-Hydroxybutanoyl-CoA hydro-lyase, EC 4.2.1.-, 4.2.1.116, 4.2.1.17, 4.2.1.55
   H2O + crotonoyl-CoA(4-) <=> (S)-3-hydroxybutanoyl-CoA(4-)  (intracellular)
   Genes: NATPE_RS04485 [Natpe_0919] or NATPE_RS12365 [Natpe_2624]

11. (R)-3-Hydroxybutanoate:NAD+ oxidoreductase, EC 1.1.1.30
   (R)-3-hydroxybutanoate + NAD(+) <=> H(+) + NADH(2-) + acetoacetate  (intracellular)
   Genes: NATPE_RS14500 [Natpe_3073]

12. Succinate-semialdehyde:NAD+ oxidoreductase, EC 1.2.1.16, 1.2.1.24
   2 H(+) + NADH(2-) + succinate(2-) <=> 4-oxobutanoate + H2O + NAD(+)  (intracellular)
   Genes: NATPE_RS10145 [Natpe_2164] or NATPE_RS13520 [Natpe_2871] or NATPE_RS17930 [Natpe_3784]

13. Succinate-semialdehyde:NADP+ oxidoreductase, EC 1.2.1.16, 1.2.1.79
   2 H(+) + succinate(2-) + NADPH <=> 4-oxobutanoate + H2O + NADP(+)  (intracellular)
   Genes: NATPE_RS10145 [Natpe_2164] or NATPE_RS13520 [Natpe_2871] or NATPE_RS17930 [Natpe_3784]

14. R04254, EC 2.3.1.-
   CoA + poly(3-hydroxybutyrate) <=> (R)-3-hydroxybutanoyl-CoA(4-)  (intracellular)
   Genes: phaC [Natpe_1213]

15. Succinate:ubiquinone oxidoreductase, EC 1.3.5.1
   succinate(2-) + Ubiquinone <=> Ubiquinol + fumarate(2-)  (intracellular)
   Genes: NATPE_RS12385 [Natpe_2628] or sdhC [Natpe_2636] or NATPE_RS12430 [Natpe_2637] or NATPE_RS12435 [Natpe_2638] or NATPE_RS12440 [Natpe_2639]

16. Maleate cis-trans-isomerase, EC 5.2.1.1
   fumarate(2-) <=> maleate(2-)  (intracellular)
   Genes: NATPE_RS01225 [Natpe_0253]

Genes: NATPE_RS10390, NATPE_RS11870, NATPE_RS13400, NATPE_RS16795, hmgB, NATPE_RS10395, NATPE_RS14500, NATPE_RS10145, NATPE_RS13520, NATPE_RS17930, NATPE_RS03780, NATPE_RS08410, NATPE_RS08420, ilvN, ilvB, NATPE_RS08450, NATPE_RS15045, NATPE_RS08995, NATPE_RS13480, NATPE_RS16695, NATPE_RS04485, NATPE_RS12365, phaC, NATPE_RS01225, pdhA, NATPE_RS01065, NATPE_RS01070, lpdA, NATPE_RS07295, NATPE_RS17625, NATPE_RS12385, sdhC, NATPE_RS12430, NATPE_RS12435, NATPE_RS12440

Subsystem: Butanoate metabolism